Organism: Bos taurus
Category: Metabolite Pathway / Metabolic
Propagated by homology from SMP0021391

Description:
A triglyceride (TG, triacylglycerol, TAG, or triacylglyceride) is an ester derived from glycerol and three fatty acids. Triglycerides are the main constituents of body fat in humans and other animals, as well as vegetable fat. They are also present in the blood to enable the bidirectional transference of adipose fat and blood glucose from the liver, and are a major component of human skin oils. (Wikipedia) De novo biosynthesis of triglycerides is also known as the phosphatidic acid pathway, and it is mainly associated with the liver and adipose tissue. All membrane-localized enzymes are coloured dark green in the image. First, dihydroxyacetone phosphate (or glycerone phosphate) from glycolysis is used by the cytosolic enzyme glycerol-3-phosphate dehydrogenase [NAD(+)] to synthesize sn-glycerol 3-phosphate. Second, the mitochondrial outer membrane enzyme glycerol-3-phosphate acyltransferase esterifies an acyl-group to the sn-1 position of sn-glycerol 3-phosphate to form 1-acyl-sn-glycerol 3-phosphate (lysophosphatidic acid or LPA). The next three steps are localized to the endoplasmic reticulum membrane. The enzyme 1-acyl-sn-glycerol-3-phosphate acyltransferase converts LPA into phosphatidic acid (1,2-diacyl-sn-glycerol 3-phosphate) by esterifying an acyl-group to the sn-2 position of the glycerol backbone. Next, magnesium-dependent phosphatidate phosphatase catalyzes the conversion of phosphatidic acid into diacylglycerol. Last, the enzyme diacylglycerol O-acyltransferase synthesizes triacylglycerol from diacylglycerol and a fatty acyl-CoA.

Reactions among these elements:
1. Dihydroxyacetone phosphate + NADH => Glycerol 3-phosphate + NAD; catalyst: Glycerol-3-phosphate dehydrogenase [NAD(+)], cytoplasmic (GPD1)
2. Palmitoleyl-CoA + Glycerol 3-phosphate => Coenzyme A + LysoPA(16:1(9Z)/0:0); catalyst: Glycerol-3-phosphate acyltransferase (GNPAT), glycerol-3-phosphate acyltransferase
3. LysoPA(16:1(9Z)/0:0) + Meadoyl-CoA => Coenzyme A + PA(16:1(9Z)/20:3(5Z,8Z,11Z)); catalyst: 1-Acyl-sn-glycerol-3-phosphate acyltransferase (AGPAT1)
4. PA(16:1(9Z)/20:3(5Z,8Z,11Z)) + Water => DG(16:1(9Z)/20:3(5Z,8Z,11Z)/0:0) + Phosphate; catalyst: Phosphatidate phosphatase
5. DG(16:1(9Z)/20:3(5Z,8Z,11Z)/0:0) + Linoleoyl-CoA => TG(16:1(9Z)/20:3(5Z,8Z,11Z)/18:2(9Z,12Z)) + Coenzyme A; catalyst: Diacylglycerol O-acyltransferase

Proteins:
Glycerol-3-phosphate dehydrogenase [NAD(+)], cytoplasmic (GPD1, Q5EA88)

Metabolites:
Coenzyme A; DG(16:1(9Z)/20:3(5Z,8Z,11Z)/0:0); Dihydroxyacetone phosphate; Glycerol 3-phosphate; Hydrogen Ion; Linoleoyl-CoA; LysoPA(16:1(9Z)/0:0); Meadoyl-CoA; NAD; NADH; PA(16:1(9Z)/20:3(5Z,8Z,11Z)); Palmitoleyl-CoA; Phosphate; TG(16:1(9Z)/20:3(5Z,8Z,11Z)/18:2(9Z,12Z)); Water

References:
PMID 16305752, PMID 16276094, PMID 11860120, PMID 19393038, PMID 11827942, PMID 12077321

Pathway: De Novo Triacylglycerol Biosynthesis TG(16:1(9Z)/20:3(5Z,8Z,11Z)/18:2(9Z,12Z)) (SMP0154540, PW156209)